Glycolysis / Gluconeogenesis in an organism or community that the file does not name
Subsystem of SRR9206445.asm1 (Gibbons-Lab/2021_microbiome_course_data), a genome-scale metabolic model of an organism or community that the file does not name. It holds 29 reactions and 47 genes.
The model file names no subsystems; reactions are grouped by the subsystem or pathway that their identifiers have in BiGG, VMH, KEGG or MetaCyc, so a group may be only a fragment of its pathway.

- Ethanol + NADP+ ⇌ Acetaldehyde + H+ + NADPH in the cytosol. Alcohol dehydrogenase (ethanol, NADP) (EC 1.1.1.1, 1.1.1.184, 1.1.1.2, 1.1.1.21, 1.1.1.71), encoded by k141_101_4 or k141_79_118.
- D-Glycerate 2-phosphate ⇌ H2O + Phosphoenolpyruvate in the cytosol. Enolase (EC 4.2.1.11), encoded by k141_101_187.
- ADP + H+ + Phosphoenolpyruvate → ATP + Pyruvate in the cytosol. Pyruvate kinase (EC 2.7.1.40), encoded by k141_51_61 or k141_68_103.
- L-Lactate + NAD+ ⇌ H+ + NADH + Pyruvate in the cytosol. L-lactate dehydrogenase (EC 1.1.1.27), encoded by k141_9_25.
- CoA + NAD+ + Pyruvate → Acetyl-CoA + CO2 + NADH in the cytosol. Pyruvate dehydrogenase (EC 1.2.1.51, 1.2.4.1, 1.8.1.4, 2.3.1.12), encoded by k141_114_27 or k141_36_14 or (k141_114_27 and k141_36_14) or (k141_114_27 and k141_36_15) or (k141_114_27 and k141_36_14 and k141_36_15) or (k141_33_31 and k141_36_14 and k141_36_15) or (k141_36_12 and k141_36_14 and k141_36_15).
- CoA + 2 Oxidized ferredoxin + Pyruvate → Acetyl-CoA + CO2 + 2 Reduced ferredoxin + H+ in the cytosol. Pyruvate-ferredoxin oxidoreductase (EC 1.2.7.1, 1.2.7.11), encoded by k141_132_3 or (k141_132_3 and k141_36_31 and k141_36_32 and k141_36_34).
- D-Glucose 1-phosphate + H2O → D-Glucose + Phosphate in the cytosol. Glucose-1-phosphatase (EC 3.1.3.10), encoded by k141_68_97.
- D-Glucose (glc__bD_c) ⇌ D-Glucose (glc__D_c) in the cytosol. Aldose 1-epimerase (glucose), encoded by k141_134_38 or k141_59_14.
- Alpha D-glucose ⇌ D-Glucose in the cytosol. GalMr_2, encoded by k141_69_62.
- ATP + D-Glucose → ADP + D-Glucose 6-phosphate + H+ in the cytosol. Hexokinase (D-glucose:ATP) (EC 2.7.1.1, 2.7.1.2), encoded by k141_103_100 or k141_39_7 or k141_56_19 or k141_61_45 or k141_83_3.
- D-Glucose 6-phosphate + H2O → D-Glucose + Phosphate in the cytosol. Glucose-6-phosphate phosphatase (EC 3.1.3.58, 3.1.3.9), encoded by k141_62_19 or k141_83_3.
- D-Glucose 6-phosphate ⇌ D-Fructose 6-phosphate in the cytosol. Glucose-6-phosphate isomerase (EC 5.3.1.9), encoded by k141_32_12.
- D-Fructose 6-phosphate ⇌ Dihydroxyacetone + Glyceraldehyde 3-phosphate in the cytosol. Fructose 6-phosphate aldolase (EC 4.1.2), encoded by k141_88_3.
- D-Fructose 1,6-bisphosphate ⇌ Dihydroxyacetone phosphate + Glyceraldehyde 3-phosphate in the cytosol. Fructose-bisphosphate aldolase (EC 4.1.2.13), encoded by k141_88_2 or k141_96_13.
- Dihydroxyacetone phosphate ⇌ Glyceraldehyde 3-phosphate in the cytosol. Triose-phosphate isomerase (EC 5.3.1.1), encoded by k141_96_33 or k141_9_41.
- Glyceraldehyde 3-phosphate + NAD+ + Phosphate ⇌ 3-Phospho-D-glyceroyl phosphate + H+ + NADH in the cytosol. Glyceraldehyde-3-phosphate dehydrogenase (EC 1.2.1.12, 1.2.1.59), encoded by k141_30_11.
- 3-Phospho-D-glycerate + ATP ⇌ 3-Phospho-D-glyceroyl phosphate + ADP in the cytosol. Phosphoglycerate kinase (EC 2.7.2.3), encoded by k141_96_33.
- Beta D glucose 6 phosphate ⇌ D-Fructose 6-phosphate in the cytosol. Glucose 6 phosphate isomerase (EC 5.3.1.9), encoded by k141_32_12.
- ATP + D-Fructose 6-phosphate → ADP + D-Fructose 1,6-bisphosphate + H+ in the cytosol. Phosphofructokinase (EC 2.7.1.11), encoded by k141_36_10 or k141_68_101 or k141_83_43.
- D-Fructose 1,6-bisphosphate + H2O → D-Fructose 6-phosphate + Phosphate in the cytosol. Fructose-bisphosphatase (EC 3.1.3.11), encoded by k141_51_102 or k141_68_97 or k141_91_46.
- Alpha-D-glucose 6 phosphate ⇌ D-Fructose 6-phosphate in the cytosol. Glucose-6-phosphateisomerase,glycosome, encoded by k141_32_12.
- Dihydrolipolprotein H2S2X + NAD+ → H+ + Lipoylprotein S2X + NADH in the cytosol. Glycine-cleavage complex (EC 1.8.1.4), encoded by k141_114_27 or k141_33_31 or (k141_114_27 and k141_45_4 and k141_91_130).
- ATP + D-Glucose 1-phosphate + H+ → ADPglucose + Diphosphate in the cytosol. Glucose-1-phosphate adenylyltransferase (EC 2.7.7.27), encoded by k141_83_91 or k141_95_30.
- ATP + Alpha D-glucose → ADP + Alpha-D-glucose 6 phosphate + H+ in the cytosol. Glucokinase/hexokinase (glc-A), encoded by k141_61_45.
- D-Glucose 1-phosphate ⇌ Alpha-D-glucose 6 phosphate in the cytosol. Phosphoglucomutase (EC 5.4.2.2, 5.4.2.5), encoded by k141_33_37.
- GTP + Oxaloacetate → CO2 + GDP + Phosphoenolpyruvate in the cytosol. Phosphoenolpyruvate carboxykinase (GTP) (EC 4.1.1.32), encoded by k141_51_113.
- D-Glycerate 2-phosphate ⇌ 3-Phospho-D-glycerate in the cytosol. Phosphoglycerate mutase (EC 5.4.2.1, 5.4.2.11, 5.4.2.12), encoded by k141_120_3 or k141_26_2 or k141_88_1.
- Glycogen C6H10O5 → Branching glycogen in the cytosol. 1,4-alpha-glucan branching enzyme (glycogen -> bglycogen) (EC 2.4.1.18), encoded by k141_17_14.
- Branching glycogen → Glycogen C6H10O5 in the cytosol. Glycogen debranching enzyme (bglycogen -> glycogen) (EC 2.4.1.18), no gene assigned.

Genes: k141_101_4, k141_79_118, k141_101_187, k141_88_3, k141_88_2, k141_96_13, k141_51_102, k141_68_97, k141_91_46, k141_32_12, k141_62_19, k141_83_3, k141_134_38, k141_59_14, k141_30_11, k141_114_27, k141_33_31, k141_45_4, k141_91_130, k141_17_14, k141_83_91, k141_95_30, k141_61_45, k141_69_62, k141_103_100, k141_39_7, k141_56_19, k141_9_25, k141_36_14, k141_36_15, k141_36_12, k141_51_113, k141_36_10, k141_68_101, k141_83_43, k141_33_37, k141_96_33, k141_120_3, k141_26_2, k141_88_1, k141_132_3, k141_36_31, k141_36_32, k141_36_34, k141_51_61, k141_68_103, k141_9_41